Glycine, serine and threonine metabolism in Mycoplasma putrefaciens KS1
Subsystem of KBase model GCF_000224105.1, a genome-scale metabolic model of Mycoplasma putrefaciens KS1. It holds 7 reactions and 1 gene.
The model file names no subsystems; reactions are grouped by the subsystem or pathway that their identifiers have in BiGG, VMH, KEGG or MetaCyc, so a group may be only a fragment of its pathway.

reaction | equation | compartment | EC | gene rule | PMID
5,10-Methylenetetrahydrofolate:glycine hydroxymethyltransferase | H2O + Glycine + 5-10-Methylenetetrahydrofolate <=> L-Serine + Tetrahydrofolate | cytosol | 2.1.2.1 | MPUT_RS00345 | -
L-threonine ammonia-lyase (2-oxobutanoate-forming) | L-Threonine => NH3 + 2-Oxobutyrate | cytosol | 4.3.1.19 | - | -
ATP:L-aspartate 4-phosphotransferase | ATP + L-Aspartate => ADP + 4-Phospho-L-aspartate | cytosol | 2.7.2.4 | - | -
L-Aspartate-4-semialdehyde:NADP+ oxidoreductase (phosphorylating) | NADPH + H+ + 4-Phospho-L-aspartate => NADP + Phosphate + L-Aspartate4-semialdehyde | cytosol | 1.2.1.11 | - | -
glycine:oxygen oxidoreductase (deaminating) | H2O + O2 + Glycine => NH3 + H2O2 + Glyoxalate | cytosol | 1.4.3.19, 1.4.3.2, 1.4.3.3 | - | -
Succinyl-CoA:glycine C-succinyl-transferase(decarboxylating) | Glycine + H+ + Succinyl-CoA => CoA + CO2 + 5-Aminolevulinate | cytosol | 2.3.1.37 | - | -
L-serine ammonia-lyase | NH3 + Pyruvate => L-Serine | cytosol | 4.2.1.13, 4.3.1.17, 4.3.1.19 | - | -